A KEGG organism pathway
Organism: Planococcus faecalis (Prokaryotes > Bacteria > Bacilli > Planococcus) (part 1 of 2)
Projected from a reference pathway through KEGG orthologs, so not all of it need apply to this organism.

Reaction sequence 1
(1) D-Fructose 6-phosphate + D-Glyceraldehyde 3-phosphate <=> D-Erythrose 4-phosphate + D-Xylulose 5-phosphate (R01067, EC 2.2.1.1). Catalysed by transketolase: AJGP001_10620.
(2) D-Erythrose 4-phosphate + D-Fructose 6-phosphate <=> Sedoheptulose 7-phosphate + D-Glyceraldehyde 3-phosphate. Sedoheptulose 7-phosphate + D-Glyceraldehyde 3-phosphate <=> D-Erythrose 4-phosphate + D-Fructose 6-phosphate (R08575, EC 2.2.1.2). Catalysed by transaldolase: AJGP001_14005.
(3) Sedoheptulose 7-phosphate + D-Glyceraldehyde 3-phosphate <=> D-Ribose 5-phosphate + D-Xylulose 5-phosphate (R01641, EC 2.2.1.1). Catalysed by transketolase: AJGP001_10620.
(4) D-Xylulose 5-phosphate <=> D-Ribulose 5-phosphate. D-Ribulose 5-phosphate <=> D-Xylulose 5-phosphate (R01529, EC 5.1.3.1). Catalysed by ribulose-phosphate 3-epimerase: AJGP001_11490.
(5) D-Ribulose 5-phosphate <=> D-Ribose 5-phosphate. D-Ribose 5-phosphate <=> D-Ribulose 5-phosphate (R01056, EC 5.3.1.6). Catalysed by ribose 5-phosphate isomerase B: AJGP001_13955.

Reaction sequence 2 (genes listed for only part of it)
(1) CO2 + D-Ribulose 1,5-bisphosphate <=> 3-Phospho-D-glycerate. Reaction R00024. No gene is listed for this step.
(2) 3-Phospho-D-glycerate <=> 3-Phospho-D-glyceroyl phosphate. ATP + 3-Phospho-D-glycerate <=> ADP + 3-Phospho-D-glyceroyl phosphate (R01512, EC 2.7.2.3). Catalysed by phosphoglycerate kinase: AJGP001_05620.
(3) 3-Phospho-D-glyceroyl phosphate <=> D-Glyceraldehyde 3-phosphate. D-Glyceraldehyde 3-phosphate + Orthophosphate + NAD+ <=> 3-Phospho-D-glyceroyl phosphate + NADH + H+ (R01061, EC 1.2.1.12, 1.2.1.59). Catalysed by glyceraldehyde 3-phosphate dehydrogenase (phosphorylating): AJGP001_05615, AJGP001_09845; glyceraldehyde-3-phosphate dehydrogenase (NAD(P)+) (phosphorylating): AJGP001_06810. Alternatively: D-Glyceraldehyde 3-phosphate + Orthophosphate + NADP+ <=> 3-Phospho-D-glyceroyl phosphate + NADPH + H+ (R01063, EC 1.2.1.59). Catalysed by glyceraldehyde-3-phosphate dehydrogenase (NAD(P)+) (phosphorylating): AJGP001_06810.
(4) D-Glyceraldehyde 3-phosphate <=> Glycerone phosphate (R01015, EC 5.3.1.1). Catalysed by triosephosphate isomerase (TIM): AJGP001_05625.
(5) D-Glyceraldehyde 3-phosphate + Glycerone phosphate <=> D-Fructose 1,6-bisphosphate. D-Fructose 1,6-bisphosphate <=> Glycerone phosphate + D-Glyceraldehyde 3-phosphate (R01068, EC 4.1.2.13). Catalysed by fructose-bisphosphate aldolase, class I: AJGP001_04180; fructose-bisphosphate aldolase, class II: AJGP001_14010.
(6) D-Fructose 1,6-bisphosphate <=> D-Fructose 6-phosphate. D-Fructose 1,6-bisphosphate + H2O <=> D-Fructose 6-phosphate + Orthophosphate (R00762, EC 3.1.3.11). Catalysed by fructose-1,6-bisphosphatase II: AJGP001_13995; fructose-1,6-bisphosphatase III: AJGP001_08245.
(7) D-Fructose 6-phosphate + D-Glyceraldehyde 3-phosphate <=> D-Erythrose 4-phosphate + D-Xylulose 5-phosphate. Reaction R01067 (AJGP001_10620), as in step 1 of reaction sequence 1.
(8) D-Erythrose 4-phosphate + Glycerone phosphate <=> Sedoheptulose 1,7-bisphosphate. Sedoheptulose 1,7-bisphosphate <=> Glycerone phosphate + D-Erythrose 4-phosphate (R01829, EC 4.1.2.13). Catalysed by fructose-bisphosphate aldolase, class I: AJGP001_04180; fructose-bisphosphate aldolase, class II: AJGP001_14010.
(9) From the product of step 7: D-Erythrose 4-phosphate + D-Fructose 6-phosphate <=> Sedoheptulose 7-phosphate + D-Glyceraldehyde 3-phosphate. Reaction R08575 (AJGP001_14005), as in step 2 of reaction sequence 1.
(10) From the product of step 8: Sedoheptulose 1,7-bisphosphate <=> Sedoheptulose 7-phosphate. Reaction R01845. No gene is listed for this step.
(11) Sedoheptulose 7-phosphate + D-Glyceraldehyde 3-phosphate <=> D-Ribose 5-phosphate + D-Xylulose 5-phosphate. Reaction R01641 (AJGP001_10620), as in step 3 of reaction sequence 1.
(12) D-Ribose 5-phosphate <=> D-Ribulose 5-phosphate. Reaction R01056 (AJGP001_13955), as in step 5 of reaction sequence 1.
(13) From the product of step 11: D-Xylulose 5-phosphate <=> D-Ribulose 5-phosphate. Reaction R01529 (AJGP001_11490), as in step 4 of reaction sequence 1.
(14) D-Ribulose 5-phosphate <=> D-Ribulose 1,5-bisphosphate. Reaction R01523. No gene is listed for this step.

Reaction sequence 3 (genes listed for only part of it)
(1) beta-D-Glucose 6-phosphate <=> D-Glucono-1,5-lactone 6-phosphate. Reaction R02736 or R10907. No gene is listed for this step.
(2) D-Glucono-1,5-lactone 6-phosphate <=> 6-Phospho-D-gluconate. D-Glucono-1,5-lactone 6-phosphate + H2O <=> 6-Phospho-D-gluconate (R02035, EC 3.1.1.31). Catalysed by 6-phosphogluconolactonase: AJGP001_01705.
(3) 6-Phospho-D-gluconate <=> D-Ribulose 5-phosphate. 6-Phospho-D-gluconate + NADP+ <=> D-Ribulose 5-phosphate + CO2 + NADPH + H+ (R01528, EC 1.1.1.44). Catalysed by 6-phosphogluconate dehydrogenase: AJGP001_16715. Alternatively: 6-Phospho-D-gluconate + NAD+ <=> D-Ribulose 5-phosphate + CO2 + NADH + H+ (R10221, EC 1.1.1.343). Catalysed by 6-phosphogluconate dehydrogenase: AJGP001_16715.
(4) D-Ribulose 5-phosphate <=> D-Xylulose 5-phosphate. Reaction R01529 (AJGP001_11490), as in step 4 of reaction sequence 1.
(5) From the product of step 3: D-Ribulose 5-phosphate <=> D-Ribose 5-phosphate. Reaction R01056 (AJGP001_13955), as in step 5 of reaction sequence 1.
(6) D-Ribose 5-phosphate + D-Xylulose 5-phosphate <=> Sedoheptulose 7-phosphate + D-Glyceraldehyde 3-phosphate. Reaction R01641 (AJGP001_10620), as in step 3 of reaction sequence 1.
(7) Sedoheptulose 7-phosphate + D-Glyceraldehyde 3-phosphate <=> D-Erythrose 4-phosphate + D-Fructose 6-phosphate. Reaction R08575 (AJGP001_14005), as in step 2 of reaction sequence 1.
(8) D-Erythrose 4-phosphate + D-Xylulose 5-phosphate <=> D-Fructose 6-phosphate + D-Glyceraldehyde 3-phosphate. Reaction R01067 (AJGP001_10620), as in step 1 of reaction sequence 1.
(9) D-Fructose 6-phosphate <=> alpha-D-Glucose 6-phosphate. alpha-D-Glucose 6-phosphate <=> D-Fructose 6-phosphate (R13199, EC 5.3.1.9). Catalysed by glucose-6-phosphate isomerase: AJGP001_04475.
(10) alpha-D-Glucose 6-phosphate <=> beta-D-Glucose 6-phosphate (R02739, EC 5.3.1.9). Catalysed by glucose-6-phosphate isomerase: AJGP001_04475.

Reaction sequence 4 (genes listed for only part of it)
(1) Acetyl-CoA <=> Pyruvate. Reaction R01196 or R10866. No gene is listed for this step.
(2) Pyruvate <=> Phosphoenolpyruvate. Reaction R00199 or R00206. No gene is listed for this step.
(3) Phosphoenolpyruvate <=> Oxaloacetate. Reaction R00345. No gene is listed for this step.
- Alternative to steps 2-3: Pyruvate <=> Oxaloacetate. ATP + Pyruvate + HCO3- <=> ADP + Orthophosphate + Oxaloacetate (R00344, EC 6.4.1.1). Catalysed by pyruvate carboxylase: AJGP001_11890.
(4) Oxaloacetate <=> (S)-Malate. (S)-Malate + NAD+ <=> Oxaloacetate + NADH + H+ (R00342, EC 1.1.1.37). Catalysed by malate dehydrogenase: AJGP001_06760.
(5) (S)-Malate <=> Fumarate. (S)-Malate <=> Fumarate + H2O (R01082, EC 4.2.1.2). Catalysed by fumarate hydratase subunit alpha: AJGP001_14960; fumarate hydratase subunit beta: AJGP001_14955; fumarate hydratase, class II: AJGP001_02165.
(6) Fumarate <=> Succinate. Quinone + Succinate <=> Hydroquinone + Fumarate (R02164, EC 1.3.5.1). Catalysed by succinate dehydrogenase flavoprotein subunit: AJGP001_07010; succinate dehydrogenase iron-sulfur subunit: AJGP001_07015, AJGP001_09625; succinate dehydrogenase cytochrome b subunit: AJGP001_07005.
(7) Succinate <=> Succinyl-CoA. ATP + Succinate + CoA <=> ADP + Orthophosphate + Succinyl-CoA (R00405, EC 6.2.1.5). Catalysed by succinyl-CoA synthetase alpha subunit: AJGP001_11355; succinyl-CoA synthetase beta subunit: AJGP001_11360.
(8) Succinyl-CoA <=> 2-Oxoglutarate. Reaction R01197. No gene is listed for this step.
(9) 2-Oxoglutarate <=> Isocitrate. Isocitrate + NADP+ <=> 2-Oxoglutarate + CO2 + NADPH + H+ (R00267, EC 1.1.1.42). Catalysed by isocitrate dehydrogenase: AJGP001_06755.
(10) Isocitrate <=> cis-Aconitate. Isocitrate <=> cis-Aconitate + H2O (R01900, EC 4.2.1.3). Catalysed by aconitate hydratase: AJGP001_08195.
(11) cis-Aconitate <=> Citrate. Citrate <=> cis-Aconitate + H2O (R01325, EC 4.2.1.3). Catalysed by aconitate hydratase: AJGP001_08195.
(12) Citrate <=> (3S)-Citryl-CoA. Reaction R01322. No gene is listed for this step.
(13) (3S)-Citryl-CoA <=> Oxaloacetate + Acetyl-CoA. Reaction R00354. No gene is listed for this step.

Reaction sequence 5 (genes listed for only part of it)
(1) Oxaloacetate + Propanoyl-CoA <=> 2-Methylcitrate. 2-Methylcitrate + CoA <=> Propanoyl-CoA + Oxaloacetate + H2O (R00931, EC 2.3.3.5). Catalysed by 2-methylcitrate synthase: AJGP001_06750.
(2) 2-Methylcitrate <=> 2-Methyl-trans-aconitate. Reaction R11263. No gene is listed for this step.
(3) 2-Methyl-trans-aconitate <=> (Z)-But-2-ene-1,2,3-tricarboxylate. Reaction R11264. No gene is listed for this step.
(4) (Z)-But-2-ene-1,2,3-tricarboxylate <=> (2S,3R)-3-Hydroxybutane-1,2,3-tricarboxylate. (2S,3R)-3-Hydroxybutane-1,2,3-tricarboxylate <=> (Z)-But-2-ene-1,2,3-tricarboxylate + H2O (R04425, EC 4.2.1.99). Catalysed by aconitate hydratase A / 2-methylisocitrate dehydratase: AJGP001_08195.
(5) (2S,3R)-3-Hydroxybutane-1,2,3-tricarboxylate <=> Succinate. (2S,3R)-3-Hydroxybutane-1,2,3-tricarboxylate <=> Pyruvate + Succinate (R00409, EC 4.1.3.30). Catalysed by isocitrate/methylisocitrate lyase: AJGP001_08980.
(6) Succinate <=> Fumarate. Reaction R02164 (AJGP001_07010, AJGP001_07015, AJGP001_09625, AJGP001_07005), as in step 6 of reaction sequence 4.
(7) Fumarate <=> (S)-Malate. Reaction R01082 (AJGP001_14960, AJGP001_14955, AJGP001_02165), as in step 5 of reaction sequence 4.
(8) (S)-Malate <=> Oxaloacetate. Reaction R00342 (AJGP001_06760), as in step 4 of reaction sequence 4. Alternatively: (S)-Malate + Quinone <=> Oxaloacetate + Hydroquinone (R00361, EC 1.1.5.4). Catalysed by malate dehydrogenase (quinone): AJGP001_16950.

Further reactions
- Acetyl-CoA <=> Malonyl-CoA. ATP + Acetyl-CoA + HCO3- <=> ADP + Orthophosphate + Malonyl-CoA (R00742, EC 6.4.1.2). Catalysed by acetyl-CoA carboxylase, biotin carboxylase subunit: AJGP001_07935, AJGP001_11765; acetyl-CoA carboxylase carboxyl transferase subunit alpha: AJGP001_06730; acetyl-CoA carboxylase carboxyl transferase subunit beta: AJGP001_06725; acetyl-CoA carboxylase biotin carboxyl carrier protein: AJGP001_07930, AJGP001_11760.
- Propenoyl-CoA <=> Propanoyl-CoA. Propanoyl-CoA + NADP+ <=> Propenoyl-CoA + NADPH + H+ (R00919, EC 1.3.1.-). Catalysed by acrylyl-CoA reductase (NADPH): AJGP001_15830.
- Propanoyl-CoA <=> (S)-Methylmalonyl-CoA. ATP + Propanoyl-CoA + HCO3- <=> ADP + Orthophosphate + (S)-Methylmalonyl-CoA (R01859, EC 6.4.1.3). Catalysed by propionyl-CoA carboxylase beta subunit: AJGP001_08075.
- (S)-Methylmalonyl-CoA <=> (R)-Methylmalonyl-CoA. (R)-Methylmalonyl-CoA <=> (S)-Methylmalonyl-CoA (R02765, EC 5.1.99.1). Catalysed by methylmalonyl-CoA/ethylmalonyl-CoA epimerase: AJGP001_08070.
- (R)-Methylmalonyl-CoA <=> Succinyl-CoA (R00833, EC 5.4.99.2). Catalysed by methylmalonyl-CoA mutase: AJGP001_08045, AJGP001_08050.
- Crotonoyl-CoA <=> (S)-3-Hydroxybutanoyl-CoA. (S)-3-Hydroxybutanoyl-CoA <=> Crotonoyl-CoA + H2O (R03026, EC 4.2.1.17). Catalysed by enoyl-CoA hydratase: AJGP001_06975.
- (S)-3-Hydroxybutanoyl-CoA <=> Acetoacetyl-CoA. (S)-3-Hydroxybutanoyl-CoA + NAD+ <=> Acetoacetyl-CoA + NADH + H+ (R01975, EC 1.1.1.35). Catalysed by 3-hydroxyacyl-CoA dehydrogenase: AJGP001_05695.
- Acetoacetyl-CoA <=> Acetyl-CoA. 2 Acetyl-CoA <=> CoA + Acetoacetyl-CoA (R00238, EC 2.3.1.16, 2.3.1.9). Catalysed by acetyl-CoA C-acetyltransferase: AJGP001_10595, AJGP001_14065; acetyl-CoA acyltransferase: AJGP001_02365, AJGP001_05700.
- Catechol <=> 2-Hydroxymuconate semialdehyde. Catechol + Oxygen <=> 2-Hydroxymuconate semialdehyde (R00816, EC 1.13.11.2). Catalysed by catechol 2,3-dioxygenase: AJGP001_02075.
- 2-Hydroxymuconate <=> gamma-Oxalocrotonate (R03966, EC 5.3.2.6). Catalysed by 4-oxalocrotonate tautomerase: AJGP001_14175.
- 4-Methylcatechol <=> 2-Hydroxy-5-methyl-cis,cis-muconic semialdehyde. 4-Methylcatechol + Oxygen <=> 2-Hydroxy-5-methyl-cis,cis-muconic semialdehyde (R05295, EC 1.13.11.2). Catalysed by catechol 2,3-dioxygenase: AJGP001_02075.
- 2-Hydroxy-5-methyl-cis,cis-muconate <=> 2-Oxo-5-methyl-cis-muconate (R05389, EC 5.3.2.6). Catalysed by 4-oxalocrotonate tautomerase: AJGP001_14175.
- (R)-3-Hydroxybutanoyl-CoA <=> Crotonoyl-CoA. (R)-3-Hydroxybutanoyl-CoA <=> Crotonoyl-CoA + H2O (R03027, EC 4.2.1.55). Catalysed by 3-hydroxybutyryl-CoA dehydratase: AJGP001_06765.
- (2S)-Ethylmalonyl-CoA <=> (2R)-Ethylmalonyl-CoA (R09979, EC 5.1.99.1). Catalysed by methylmalonyl-CoA/ethylmalonyl-CoA epimerase: AJGP001_08070.
- Oxaloacetate + Acetyl-CoA <=> Citrate. Citrate + CoA <=> Acetyl-CoA + H2O + Oxaloacetate (R00351, EC 2.3.3.1, 2.3.3.5). Catalysed by citrate synthase: AJGP001_00910, AJGP001_06750.
- Isocitrate <=> Oxalosuccinate. Isocitrate + NADP+ <=> Oxalosuccinate + NADPH + H+ (R01899, EC 1.1.1.42). Catalysed by isocitrate dehydrogenase: AJGP001_06755.
- Oxalosuccinate <=> 2-Oxoglutarate. Oxalosuccinate <=> 2-Oxoglutarate + CO2 (R00268, EC 1.1.1.42). Catalysed by isocitrate dehydrogenase: AJGP001_06755.
- 2-Oxoglutarate <=> L-Glutamate. L-Glutamate + NADP+ + H2O <=> 2-Oxoglutarate + Ammonia + NADPH + H+ (R00248, EC 1.4.1.13, 1.4.1.3, 1.4.1.4). Catalysed by glutamate dehydrogenase (NAD(P)+): AJGP001_01835; glutamate dehydrogenase (NADP+): AJGP001_04125; glutamate synthase (NADPH) large chain: AJGP001_15490; glutamate synthase (NADPH) small chain: AJGP001_15485.
- 5-Oxopentanoate <=> Glutarate. 5-Oxopentanoate + NAD+ + H2O <=> Glutarate + NADH + H+ (R02401, EC 1.2.1.20). Catalysed by succinate-semialdehyde dehydrogenase / glutarate-semialdehyde dehydrogenase: gabD (AJGP001_12735).
- Glycine <=> L-Serine. 5,10-Methylenetetrahydrofolate + Glycine + H2O <=> Tetrahydrofolate + L-Serine (R00945, EC 2.1.2.1). Catalysed by glycine hydroxymethyltransferase: AJGP001_13945.
- Hydroxypyruvate <=> D-Glycerate. D-Glycerate + NAD+ <=> Hydroxypyruvate + NADH + H+ (R01388, EC 1.1.1.26). Catalysed by glyoxylate reductase: AJGP001_14500.
- D-Glycerate <=> 2-Phospho-D-glycerate. D-Glycerate + ATP <=> 2-Phospho-D-glycerate + ADP (R08572, EC 2.7.1.165). Catalysed by glycerate 2-kinase: AJGP001_03925.
- 2-Phospho-D-glycerate <=> Phosphoenolpyruvate. 2-Phospho-D-glycerate <=> Phosphoenolpyruvate + H2O (R00658, EC 4.2.1.11). Catalysed by enolase 1/2/3: AJGP001_05635.
- 2-(1,2-Epoxy-1,2-dihydrophenyl)acetyl-CoA <=> 2-Oxepin-2(3H)-ylideneacetyl-CoA (R09837, EC 5.3.3.18). Catalysed by 2-(1,2-epoxy-1,2-dihydrophenyl)acetyl-CoA isomerase: AJGP001_05290.
- 3-Oxo-5,6-dehydrosuberyl-CoA <=> 5-Carboxy-2-pentenoyl-CoA. 3-Oxo-5,6-dehydrosuberyl-CoA + CoA <=> 5-Carboxy-2-pentenoyl-CoA + Acetyl-CoA (R09839, EC 2.3.1.223). Catalysed by 2-(1,2-epoxy-1,2-dihydrophenyl)acetyl-CoA isomerase: AJGP001_05290.
- (3S)-3-Hydroxyadipyl-CoA <=> 3-Oxoadipyl-CoA. (3S)-3-Hydroxyadipyl-CoA + NAD+ <=> 3-Oxoadipyl-CoA + NADH + H+ (R06941, EC 1.1.1.157). Catalysed by 3-hydroxybutyryl-CoA dehydrogenase: AJGP001_14060.
- 3-Oxoadipyl-CoA <=> Succinyl-CoA. Succinyl-CoA + Acetyl-CoA <=> CoA + 3-Oxoadipyl-CoA (R00829, EC 2.3.1.16). Catalysed by acetyl-CoA acyltransferase: AJGP001_02365, AJGP001_05700.
- Acetate <=> Acetyl-CoA. ATP + Acetate + CoA <=> AMP + Diphosphate + Acetyl-CoA (R00235, EC 6.2.1.1). Catalysed by acetyl-CoA synthetase: AJGP001_06545, AJGP001_06610.
- Formate + Tetrahydrofolate <=> 10-Formyltetrahydrofolate. Tetrahydrofolate + Formate + ATP <=> ADP + Orthophosphate + 10-Formyltetrahydrofolate (R00943, EC 6.3.4.3). Catalysed by formate--tetrahydrofolate ligase: AJGP001_01640.
- 10-Formyltetrahydrofolate <=> 5,10-Methenyltetrahydrofolate. 5,10-Methenyltetrahydrofolate + H2O <=> 10-Formyltetrahydrofolate + H+ (R01655, EC 3.5.4.9). Catalysed by methylenetetrahydrofolate dehydrogenase (NADP+) / methenyltetrahydrofolate cyclohydrolase: AJGP001_07950.
- 5,10-Methenyltetrahydrofolate <=> 5,10-Methylenetetrahydrofolate. 5,10-Methylenetetrahydrofolate + NADP+ <=> 5,10-Methenyltetrahydrofolate + NADPH (R01220, EC 1.5.1.5). Catalysed by methylenetetrahydrofolate dehydrogenase (NADP+) / methenyltetrahydrofolate cyclohydrolase: AJGP001_07950.
- 5,10-Methylenetetrahydrofolate <=> 5-Methyltetrahydrofolate. 5-Methyltetrahydrofolate + NAD+ <=> 5,10-Methylenetetrahydrofolate + NADH + H+ (R07168, EC 1.5.1.54). Catalysed by methionine synthase / methylenetetrahydrofolate reductase (NADH): AJGP001_03100.
- (2R)-3-Sulfolactate <=> 3-Sulfopyruvate. (2R)-3-Sulfolactate + NAD+ <=> 3-Sulfopyruvate + NADH + H+ (R07136, EC 1.1.1.37). Catalysed by malate dehydrogenase: AJGP001_06760.
- L-Aspartate <=> 4-Phospho-L-aspartate. ATP + L-Aspartate <=> ADP + 4-Phospho-L-aspartate (R00480, EC 2.7.2.4). Catalysed by aspartate kinase: AJGP001_07000, AJGP001_12755.
- 4-Phospho-L-aspartate <=> L-Aspartate 4-semialdehyde. L-Aspartate 4-semialdehyde + Orthophosphate + NADP+ <=> 4-Phospho-L-aspartate + NADPH + H+ (R02291, EC 1.2.1.11). Catalysed by aspartate-semialdehyde dehydrogenase: AJGP001_11190.
- Ascorbate <=> L-Ascorbate 6-phosphate. Protein N(pi)-phospho-L-histidine + Ascorbate <=> Protein histidine + L-Ascorbate 6-phosphate (R07671, EC 2.7.1.194). Catalysed by ascorbate PTS system EIIB component: AJGP001_04305; ascorbate PTS system EIIC component: AJGP001_04310.
- D-Fructose 6-phosphate <=> D-Fructose 1,6-bisphosphate. ATP + D-Fructose 6-phosphate <=> ADP + D-Fructose 1,6-bisphosphate (R00756, EC 2.7.1.11). Catalysed by 6-phosphofructokinase 1: AJGP001_06735.
- Oxaloacetate <=> Phosphoenolpyruvate. ATP + Oxaloacetate <=> ADP + Phosphoenolpyruvate + CO2 (R00341, EC 4.1.1.49). Catalysed by phosphoenolpyruvate carboxykinase (ATP): AJGP001_06175.
- Acetaldehyde <=> Acetate. Acetaldehyde + NAD+ + H2O <=> Acetate + NADH + H+ (R00710, EC 1.2.1.3). Catalysed by aldehyde dehydrogenase (NAD+): AJGP001_04525, AJGP001_12240.
- Acetaldehyde <=> Acetate. Acetaldehyde + NADP+ + H2O <=> Acetate + NADPH + H+ (R00711, EC 1.2.1.-). Catalysed by aldehyde dehydrogenase: AJGP001_15335.
- Glycolaldehyde <=> Glycolate. Glycolaldehyde + NAD+ + H2O <=> Glycolate + NADH + H+ (R01333, EC 1.2.1.21). Catalysed by lactaldehyde dehydrogenase / glycolaldehyde dehydrogenase: AJGP001_02170.
- Glycolate <=> Glyoxylate. Glycolate + NAD+ <=> Glyoxylate + NADH + H+ (R00717, EC 1.1.1.26). Catalysed by glyoxylate reductase: AJGP001_14500.
- Succinate <=> Succinyl-CoA. Succinyl-CoA + Acetate <=> Acetyl-CoA + Succinate (R10343, EC 2.8.3.18). Catalysed by succinyl-CoA:acetate CoA-transferase: AJGP001_15610, AJGP001_15620.
- (S)-Malate <=> Glyoxylate. (S)-Malate + CoA <=> Acetyl-CoA + H2O + Glyoxylate (R00472, EC 2.3.3.9). Catalysed by malate synthase: AJGP001_12775.
- Pyruvate <=> Phosphoenolpyruvate. ATP + Pyruvate <=> ADP + Phosphoenolpyruvate (R00200, EC 2.7.1.40). Catalysed by pyruvate kinase: AJGP001_06740.

The pathway described above: Microbial metabolism in diverse environments - Planococcus faecalis
KEGG pathway pfae01120
Class: Pathway map
